Path2Models BMID000000141532: Aminobenzoate degradation
Organism: Coxiella burnetii (strain Dugway 5J108-111)
2 reactions and 2 genes.
The model assigns no subsystems; reactions are grouped by the KEGG pathway of their KEGG reaction, so a group may be only a fragment of its pathway. Arrows are two-way because the pipeline did not curate directions.

- H2O + crotonoyl-CoA(4-) <=> (S)-3-hydroxybutanoyl-CoA(4-) in the intracellular. (S)-3-Hydroxybutanoyl-CoA hydro-lyase (EC 4.2.1.-, 4.2.1.116, 4.2.1.17, 4.2.1.55), encoded by CBUD_1487.
- H2O + Benzoyl phosphate <=> 2 H(+) + benzoate + phosphate in the intracellular. Benzoyl phosphate phosphohydrolase (EC 3.6.1.7), encoded by CBUD_2095.